# Folate biosynthesis - Dickeya fangzhongdai ND14b
KEGG pathway ced00790
Organism: Dickeya fangzhongdai ND14b (Prokaryotes > Bacteria > Enterobacteria > Dickeya)
Projected from a reference pathway through KEGG orthologs, so not all of it need apply to this organism.
Class: Metabolism > Metabolism of cofactors and vitamins

Tetrahydrofolate biosynthesis, GTP => THF (module M00126, complete in this genome):
1) GTP => Formamidopyrimidine nucleoside triphosphate. GTP + H2O <=> Formamidopyrimidine nucleoside triphosphate (R00428, EC 3.5.4.16). Catalysed by GTP cyclohydrolase IA: folE (LH89_03035).
2) Formamidopyrimidine nucleoside triphosphate => 2,5-Diaminopyrimidine nucleoside triphosphate. Formamidopyrimidine nucleoside triphosphate + H2O <=> 2,5-Diaminopyrimidine nucleoside triphosphate + Formate (R05046, EC 3.5.4.16). Catalysed by GTP cyclohydrolase IA: folE.
3) 2,5-Diaminopyrimidine nucleoside triphosphate <=> 2,5-Diamino-6-(5'-triphosphoryl-3',4'-trihydroxy-2'-oxopentyl)-amino-4-oxopyrimidine (R05048, EC 3.5.4.16). Catalysed by GTP cyclohydrolase IA: folE.
4) 2,5-Diamino-6-(5'-triphosphoryl-3',4'-trihydroxy-2'-oxopentyl)-amino-4-oxopyrimidine => 7,8-Dihydroneopterin 3'-triphosphate. 7,8-Dihydroneopterin 3'-triphosphate + H2O <=> 2,5-Diamino-6-(5'-triphosphoryl-3',4'-trihydroxy-2'-oxopentyl)-amino-4-oxopyrimidine (R04639, EC 3.5.4.16). Catalysed by GTP cyclohydrolase IA: folE.
5) 7,8-Dihydroneopterin 3'-triphosphate => Dihydroneopterin phosphate. 7,8-Dihydroneopterin 3'-triphosphate + H2O <=> Dihydroneopterin phosphate + Diphosphate (R04638, EC 3.6.1.67). Catalysed by dihydroneopterin triphosphate diphosphatase: nudB (LH89_02220).
6) Dihydroneopterin phosphate => 7,8-Dihydroneopterin. Reaction R04621. No gene is listed for this step.
- Alternative to steps 5-6: 7,8-Dihydroneopterin 3'-triphosphate => 7,8-Dihydroneopterin. 7,8-Dihydroneopterin 3'-triphosphate + 3 H2O <=> 7,8-Dihydroneopterin + 3 Orthophosphate (R04620, EC 3.1.3.1). Catalysed by alkaline phosphatase: LH89_13555.
7) 7,8-Dihydroneopterin => 6-(Hydroxymethyl)-7,8-dihydropterin. 7,8-Dihydroneopterin <=> Glycolaldehyde + 6-(Hydroxymethyl)-7,8-dihydropterin (R03504, EC 4.1.2.25). Catalysed by 7,8-dihydroneopterin aldolase/epimerase/oxygenase: folB (LH89_16955).
8) 6-(Hydroxymethyl)-7,8-dihydropterin => 6-Hydroxymethyl-7,8-dihydropterin diphosphate. ATP + 6-(Hydroxymethyl)-7,8-dihydropterin <=> AMP + 6-Hydroxymethyl-7,8-dihydropterin diphosphate (R03503, EC 2.7.6.3). Catalysed by 2-amino-4-hydroxy-6-hydroxymethyldihydropteridine diphosphokinase: LH89_18125.
9) From the product of step 7: 6-(Hydroxymethyl)-7,8-dihydropterin => Dihydropteroate. 6-(Hydroxymethyl)-7,8-dihydropterin + 4-Aminobenzoate <=> Dihydropteroate + H2O (R03066, EC 2.5.1.15). Catalysed by dihydropteroate synthase: folP (LH89_09170).
10) From the product of step 8: 6-Hydroxymethyl-7,8-dihydropterin diphosphate => Dihydropteroate. 6-Hydroxymethyl-7,8-dihydropterin diphosphate + 4-Aminobenzoate <=> Diphosphate + Dihydropteroate (R03067, EC 2.5.1.15). Catalysed by dihydropteroate synthase: folP.
11) Dihydropteroate => Dihydrofolate. ATP + Dihydropteroate + L-Glutamate <=> ADP + Orthophosphate + Dihydrofolate (R02237, EC 6.3.2.12, 6.3.2.17). Catalysed by dihydrofolate synthase / folylpolyglutamate synthase: LH89_19660.
12) Dihydrofolate <=> Tetrahydrofolate. Tetrahydrofolate + NAD+ <=> Dihydrofolate + NADH + H+ (R00936, EC 1.5.1.3). Catalysed by dihydrofolate reductase: folA (LH89_15810). Alternatively: Tetrahydrofolate + NADP+ <=> Dihydrofolate + NADPH + H+ (R00939, EC 1.5.1.3). Catalysed by dihydrofolate reductase: folA.

PreQ1 biosynthesis, GTP => 7-Aminomethyl-7-deazaguanine (module M00988, complete in this genome):
1) GTP => Formamidopyrimidine nucleoside triphosphate. Reaction R00428 (folE), as in step 1 of module M00126.
2) Formamidopyrimidine nucleoside triphosphate => 2,5-Diaminopyrimidine nucleoside triphosphate. Reaction R05046 (folE), as in step 2 of module M00126.
3) 2,5-Diaminopyrimidine nucleoside triphosphate => 2,5-Diamino-6-(5'-triphosphoryl-3',4'-trihydroxy-2'-oxopentyl)-amino-4-oxopyrimidine. Reaction R05048 (folE), as in step 3 of module M00126.
4) 2,5-Diamino-6-(5'-triphosphoryl-3',4'-trihydroxy-2'-oxopentyl)-amino-4-oxopyrimidine => 7,8-Dihydroneopterin 3'-triphosphate. Reaction R04639 (folE), as in step 4 of module M00126.
5) 7,8-Dihydroneopterin 3'-triphosphate => 6-Carboxy-5,6,7,8-tetrahydropterin. 7,8-Dihydroneopterin 3'-triphosphate + H2O <=> 6-Carboxy-5,6,7,8-tetrahydropterin + Acetaldehyde + Triphosphate (R09959, EC 4.1.2.50). Catalysed by 6-pyruvoyltetrahydropterin/6-carboxytetrahydropterin synthase: LH89_17110.
6) 6-Carboxy-5,6,7,8-tetrahydropterin => 7-Carboxy-7-carbaguanine. 6-Carboxy-5,6,7,8-tetrahydropterin <=> 7-Carboxy-7-carbaguanine + Ammonia (R10002, EC 4.3.99.3). Catalysed by 7-carboxy-7-deazaguanine synthase: LH89_17105.
7) 7-Carboxy-7-carbaguanine => 7-Cyano-7-carbaguanine. 2 ATP + Ammonia + 7-Carboxy-7-carbaguanine <=> 2 AMP + 2 Diphosphate + 7-Cyano-7-carbaguanine (R09978, EC 6.3.4.20). Catalysed by 7-cyano-7-deazaguanine synthase: LH89_06660.
8) 7-Cyano-7-carbaguanine => 7-Aminomethyl-7-carbaguanine. 7-Aminomethyl-7-carbaguanine + 2 NADP+ <=> 7-Cyano-7-carbaguanine + 2 NADPH + 2 H+ (R07605, EC 1.7.1.13). Catalysed by 7-cyano-7-deazaguanine reductase: LH89_07795.

Molybdenum cofactor biosynthesis, GTP => molybdenum cofactor (module M00880, complete in this genome):
1) GTP => (8S)-3',8-Cyclo-7,8-dihydroguanosine 5'-triphosphate. GTP + S-Adenosyl-L-methionine + Reduced acceptor <=> (8S)-3',8-Cyclo-7,8-dihydroguanosine 5'-triphosphate + 5'-Deoxyadenosine + L-Methionine + Acceptor (R09394, EC 4.1.99.22). Catalysed by GTP 3',8-cyclase: moaA (LH89_03805).
2) (8S)-3',8-Cyclo-7,8-dihydroguanosine 5'-triphosphate => Precursor Z. (8S)-3',8-Cyclo-7,8-dihydroguanosine 5'-triphosphate + H2O <=> Precursor Z + Diphosphate (R11372, EC 4.6.1.17). Catalysed by cyclic pyranopterin monophosphate synthase: moaC (LH89_03795).
3) Precursor Z => Molybdopterin. Precursor Z + 2 Thiocarboxy-[sulfur-carrier protein] <=> Molybdopterin + 2 Sulfur-carrier protein (R09395, EC 2.8.1.12). Catalysed by molybdopterin synthase catalytic subunit: moaE (LH89_03785).
4) Molybdopterin => Adenylated molybdopterin. ATP + Molybdopterin <=> Diphosphate + Adenylated molybdopterin (R09726, EC 2.7.7.75). Catalysed by molybdopterin adenylyltransferase: LH89_03800; molybdopterin adenylyltransferase: mogA (LH89_15710).
5) Adenylated molybdopterin => Molybdoenzyme molybdenum cofactor. Adenylated molybdopterin + Molybdate <=> Molybdoenzyme molybdenum cofactor + AMP + H2O (R09735, EC 2.10.1.1). Catalysed by molybdopterin molybdotransferase: LH89_03905.

Further reactions:
- GTP => 2,5-Diamino-6-(5-phospho-D-ribosylamino)pyrimidin-4(3H)-one. GTP + 4 H2O <=> Formate + 2,5-Diamino-6-(5-phospho-D-ribosylamino)pyrimidin-4(3H)-one + 2 Orthophosphate (R00425, EC 3.5.4.25). Catalysed by GTP cyclohydrolase II: LH89_12465, ribA (LH89_21810).
- 7,8-Dihydroneopterin 3'-triphosphate => 6-Pyruvoyltetrahydropterin. 7,8-Dihydroneopterin 3'-triphosphate <=> 6-Pyruvoyltetrahydropterin + Triphosphate (R04286, EC 4.2.3.12). Catalysed by 6-pyruvoyltetrahydropterin/6-carboxytetrahydropterin synthase: LH89_17110.
- 7,8-Dihydroneopterin => 7,8-Dihydroxanthopterin. 7,8-Dihydroneopterin + Oxygen <=> 7,8-Dihydroxanthopterin + Formate + Glycolaldehyde (R11037, EC 1.13.11.81). Catalysed by 7,8-dihydroneopterin aldolase/epimerase/oxygenase: folB.
- 7,8-Dihydroneopterin <=> 7,8-Dihydromonapterin (R11073, EC 5.1.99.8). Catalysed by 7,8-dihydroneopterin aldolase/epimerase/oxygenase: folB.
- Dihydrofolate <=> Folate. Dihydrofolate + NAD+ <=> Folate + NADH + H+ (R02235, EC 1.5.1.3). Catalysed by dihydrofolate reductase: folA.
- Folate => Tetrahydrofolate. Tetrahydrofolate + 2 NAD+ <=> Folate + 2 NADH + 2 H+ (R00937, EC 1.5.1.3). Catalysed by dihydrofolate reductase: folA.
- Tetrahydrofolate <=> THF-L-glutamate. ATP + Tetrahydrofolate + L-Glutamate <=> ADP + Orthophosphate + THF-L-glutamate (R00942, EC 6.3.2.17). Catalysed by dihydrofolate synthase / folylpolyglutamate synthase: LH89_19660.
- Folate => Tetrahydrofolate. Tetrahydrofolate + 2 NADP+ <=> Folate + 2 NADPH + 2 H+ (R00940, EC 1.5.1.3). Catalysed by dihydrofolate reductase: folA.
- Dihydrofolate <=> Folate. Dihydrofolate + NADP+ <=> Folate + NADPH + H+ (R02236, EC 1.5.1.3). Catalysed by dihydrofolate reductase: folA.
- 7,8-Dihydrobiopterin => Tetrahydrobiopterin. Tetrahydrobiopterin + NADP+ <=> 7,8-Dihydrobiopterin + NADPH + H+ (R11765, EC 1.5.1.3). Catalysed by dihydrofolate reductase: folA.
- Molybdoenzyme molybdenum cofactor => Guanylyl molybdenum cofactor. Molybdoenzyme molybdenum cofactor + GTP <=> Guanylyl molybdenum cofactor + Diphosphate (R11581, EC 2.7.7.77). Catalysed by molybdenum cofactor guanylyltransferase: mobA (LH89_12725).
- Chorismate => 4-Amino-4-deoxychorismate. Chorismate + L-Glutamine <=> 4-Amino-4-deoxychorismate + L-Glutamate (R01716, EC 2.6.1.85). Catalysed by para-aminobenzoate synthetase component II: LH89_14480; para-aminobenzoate synthetase component I: pabB (LH89_00930).
- 4-Amino-4-deoxychorismate => 4-Aminobenzoate. 4-Amino-4-deoxychorismate <=> 4-Aminobenzoate + Pyruvate (R05553, EC 4.1.3.38). Catalysed by 4-amino-4-deoxychorismate lyase: LH89_21135.
- THF-polyglutamate <=> THF-polyglutamate. ATP + THF-polyglutamate(n) + L-Glutamate <=> ADP + Orthophosphate + THF-polyglutamate(n+1) (R04241, EC 6.3.2.17). Catalysed by dihydrofolate synthase / folylpolyglutamate synthase: LH89_19660.

Modules complete in this genome:
- Tetrahydrofolate biosynthesis, GTP => THF (M00126)
- Molybdenum cofactor biosynthesis, GTP => molybdenum cofactor (M00880)
- PreQ1 biosynthesis, GTP => 7-Aminomethyl-7-deazaguanine (M00988)
